phospholipid biosynthesis CL(16:1(9Z)/16:0/16:1(9Z)/19:0cycv8c) (PW001490)

Organism: Escherichia coli K-12 MG1655
Source: ECMDB

Reactions of these enzymes among the pathway's metabolites
1. Dihydroxyacetone phosphate + Hydrogen Ion + NADPH => NADP + Glycerol 3-phosphate; enzyme: Glycerol-3-phosphate dehydrogenase [NAD(P)+] (gpsA)
2. DG(19:1(9Z)/18:1(9Z)/0:0) + Hydrogen Ion + Cytidine triphosphate => Pyrophosphate + CDP-DG(19:1(9Z)/18:1(9Z)); enzyme: Phosphatidate cytidylyltransferase (cdsA)
3. CDP-DG(19:1(9Z)/18:1(9Z)) + Glycerol 3-phosphate => Hydrogen Ion + Cytidine monophosphate + PGP(18:1(9Z)/18:1(9Z)); enzyme: CDP-diacylglycerol--glycerol-3-phosphate 3-phosphatidyltransferase (pgsA)
4. Water + PGP(16:1(9Z)/16:1(9Z)) => Phosphate + PG(16:1(9Z)/16:1(9Z)); enzyme: Phosphatidylglycerophosphatase A (pgpA), Phosphatidylglycerophosphatase B (pgpB)

Proteins
1-acyl-sn-glycerol-3-phosphate acyltransferase (plsC, b3018, P26647); Acyl carrier protein (acpP, b1094, P0A6A8); CDP-diacylglycerol--glycerol-3-phosphate 3-phosphatidyltransferase (pgsA, b1912, P0ABF8); CDP-diacylglycerol--serine O-phosphatidyltransferase (pssA, b2585, P23830); Cardiolipin synthase (cls, b1249, P0A6H8); Cardiolipin synthase C (clsC, b1046, P75919); Glycerol-3-phosphate acyltransferase (plsB, b4041, P0A7A7); Glycerol-3-phosphate dehydrogenase [NAD(P)+] (gpsA, b3608, P0A6S7); Phosphatidate cytidylyltransferase (cdsA, b0175, P0ABG1); Phosphatidylglycerophosphatase A (pgpA, b0418, P18200); Phosphatidylglycerophosphatase B (pgpB, b1278, P0A924); Phosphatidylserine decarboxylase proenzyme (psd, b4160, P0A8K1); Putative cardiolipin synthase ybhO (ybhO, b0789, P0AA84)

Metabolites
CDP-DG(19:1(9Z)/18:1(9Z)); Carbon dioxide; Coenzyme A; Cytidine monophosphate; Cytidine triphosphate; DG(19:1(9Z)/18:1(9Z)/0:0); Dihydroxyacetone phosphate; Ethanolamine; Glycerol; Glycerol 3-phosphate; Hydrogen ion; L-Serine; LPA(18:1(9Z)/0:0); NADP; NADPH; Octadecenoyl-CoA (N-C18:1CoA); PE(16:0/19:0cycw8c); PG(16:1(9Z)/16:1(9Z)); PGP(16:1(9Z)/16:1(9Z)); PGP(18:1(9Z)/18:1(9Z)); PS(16:0/19:iso); PS(19:iso/18:1(9Z)); Phosphate; Pyrophosphate; Stearoyl-CoA; Water